genome-scale metabolic model for Pseudomonas aeruginosa PAO1 (medeirosfilho1/Integration-paeruginosa): Pyrimidine metabolism
Organism: Pseudomonas aeruginosa PAO1
24 reactions and 17 genes.

reaction | equation | compartment | EC | gene rule | PMID
ATP:nucleoside-diphosphate phosphatransferase | ATP + UDP ⇌ ADP + UTP | cytosol | 2.7.4.6 | ndk [PA3807] | -
Uridine triphosphate pyrophosphohydrolase | H2O + UTP → PPi + UMP | cytosol | 3.6.1.19, 3.6.1.8 | PA0935 | -
Uridine 5'-monophosphate phosphohydrolase | H2O + UMP → Phosphate + H+ + Uridine | cytosol | 3.1.3.5 | surE [PA3625] | -
Cytidine-5'-monophosphate phosphohydrolase | H2O + CMP → Phosphate + H+ + Cytidine | cytosol | 3.1.3.5, 3.1.3.91 | surE [PA3625] | -
ITP:cytidine 5'-phosphotransferase | CMP + IDP ⇌ ITP + Cytidine | cytosol | 2.7.1.48 | cmk [PA3163] | -
CTP aminohydrolase | H2O + CTP + H+ → NH3 + UTP | cytosol | 3.5.4.13 | PA3480 | -
P1,P4-Bis(5'-nucleosyl)-tetraphosphate nucleotidohydrolase | H2O + UppppU → UTP + UMP | cytosol | 3.6.1.17 | PA3295 | -
5-Methylcytosine aminohydrolase | H2O + H+ + 5-Methylcytosine → NH3 + Thymine | cytosol | 3.5.4.1 | codA [PA0437] | -
5,6-Dihydrothymine:NADP+ oxidoreductase | NADPH + H+ + Thymine ⇌ NADP + Dihydrothymine | cytosol | 1.3.1.2 | PA0439 | -
5,6-Dihydrothymine amidohydrolase | H2O + Dihydrothymine ⇌ H+ + 3-Ureidoisobutyrate | cytosol | 3.5.2.2 | dht [PA0441] | -
3-Ureidoisobutyrate amidohydrolase | H2O + 2 H+ + 3-Ureidoisobutyrate → CO2 + NH3 + L-3-Amino-isobutyrate | cytosol | 3.5.1.6 | PA0444 | -
Thymidine:orthophosphate deoxyribosyltransferase | Phosphate + H+ + Thymidine ⇌ Thymine + deoxyribose-1-phosphate | cytosol | 2.4.2.2, 2.4.2.4 | PA4523 | -
deoxyuridine:orthophosphate 2-deoxy-D-ribosyltransferase | Phosphate + H+ + Deoxyuridine ⇌ Uracil + deoxyribose-1-phosphate | cytosol | 2.4.2.1, 2.4.2.23, 2.4.2.3 | PA0312 | -
5,6-Dihydrouracil:NADP+ oxidoreductase | NADPH + H+ + Uracil ⇌ NADP + Hydrouracil | cytosol | 1.3.1.2 | PA0439 | -
5,6-Dihydrouracil amidohydrolase | H2O + Hydrouracil ⇌ H+ + 3-Ureidopropanoate | cytosol | 3.5.2.2 | dht [PA0441] | -
N-Carbamoyl-beta-alanine amidohydrolase | H2O + 2 H+ + 3-Ureidopropanoate → CO2 + NH3 + beta-Alanine | cytosol | 3.5.1.6 | PA0444 | -
Thymidylate 5'-phosphohydrolase | H2O + dTMP → Phosphate + H+ + Thymidine | cytosol | 3.1.3.35, 3.1.3.5 | surE [PA3625] | -
(S)-Dihydroorotate:oxygen oxidoreductase | O2 + S-Dihydroorotate → H2O2 + Orotate | cytosol | 1.3.3.1, 1.3.98.1 | pyrD [PA3050] | -
dTTP nucleotidohydrolase | H2O + TTP → Phosphate + H+ + dTDP | cytosol | 3.6.1.15, 3.6.1.39, 3.6.1.5 | hisE [PA5067] | -
ATP:dTMP phosphotransferase | ATP + dUMP ⇌ ADP + dUDP | cytosol | 2.7.4.4, 2.7.4.9 | tmk [PA2962] | -
5'-nucleotidase (dUMP) | H2O + dUMP → Phosphate + H+ + Deoxyuridine | cytosol | 3.1.3.5 | surE [PA3625] | -
TRDR | NADPH + H+ + trdox ⇌ NADP + trdrd | cytosol | 1.6.4.5, 1.8.1.9 | (trxB2 [PA0849]) or (trxB1 [PA2616]) | -
dCTP nucleotidohydrolase | H2O + dCTP → PPi + dCMP | cytosol | 3.6.1.12, 3.6.1.65, 3.6.1.9 | PA0935 | -
2'-Deoxycytidine 5'-monophosphate phosphohydrolase | H2O + dCMP → Phosphate + H+ + Deoxycytidine | cytosol | 3.1.3.-, 3.1.3.5 | surE [PA3625] | -

Genes: ndk, surE, PA3480, PA0935, PA0444, cmk, PA3295, PA0439, codA, PA4523, pyrD, hisE, tmk, dht, PA0312, trxB2, trxB1